A KEGG organism pathway
Organism: Brucella suis bv. 2 Bs364CITA (Prokaryotes > Bacteria > Alphaproteobacteria > Brucella)
Projected from a reference pathway through KEGG orthologs, so not all of it need apply to this organism.

Reaction sequence 1 (genes listed for only part of it)
Step 1: Hydroxyproline <=> cis-4-Hydroxy-D-proline (R03296, EC 5.1.1.8). Catalysed by 4-hydroxyproline epimerase: BSSP2_II1234.
Step 2: cis-4-Hydroxy-D-proline => 1-Pyrroline-4-hydroxy-2-carboxylate. Reaction R11428. No gene is listed for this step.
Step 3: 1-Pyrroline-4-hydroxy-2-carboxylate => 2,5-Dioxopentanoate. 1-Pyrroline-4-hydroxy-2-carboxylate + H2O <=> 2,5-Dioxopentanoate + Ammonia (R02280, EC 3.5.4.22). Catalysed by 1-pyrroline-4-hydroxy-2-carboxylate deaminase: BSSP2_II0209.
Step 4: 2,5-Dioxopentanoate => 2-Oxoglutarate. Reaction R00264. No gene is listed for this step.

Further reactions
- D-Ornithine <=> 5-Amino-2-oxopentanoic acid. D-Ornithine + 2-Oxo acid <=> 5-Amino-2-oxopentanoic acid + D-Amino acid (R02459, EC 2.6.1.21). Catalysed by D-alanine transaminase: BSSP2_II0890.
- D-Arginine <=> 5-Guanidino-2-oxopentanoate. D-Arginine + 2-Oxo acid <=> 5-Guanidino-2-oxopentanoate + D-Amino acid (R02924, EC 2.6.1.21). Catalysed by D-alanine transaminase: BSSP2_II0890.
- L-Alanine <=> D-Alanine (R00401, EC 5.1.1.1). Catalysed by alanine racemase: alr (BSSP2_II0878).
- D-Alanine <=> Pyruvate. D-Alanine + 2-Oxoglutarate <=> Pyruvate + D-Glutamate (R01148, EC 2.6.1.21). Catalysed by D-alanine transaminase: BSSP2_II0890.
- D-Alanine => D-Alanyl-D-alanine. ATP + 2 D-Alanine <=> ADP + Orthophosphate + D-Alanyl-D-alanine (R01150, EC 6.3.2.4). Catalysed by D-alanine-D-alanine ligase: BSSP2_I1449, BSSP2_I1294.
- D-Alanine <=> Pyruvate. D-Amino acid + Pyruvate <=> 2-Oxo acid + D-Alanine (R01344, EC 2.6.1.21). Catalysed by D-alanine transaminase: BSSP2_II0890.
- D-Glutamine => D-Glutamate. D-Glutamine + H2O <=> D-Glutamate + Ammonia (R01579, EC 3.5.1.2). Catalysed by glutaminase: BSSP2_II0306; phosphoribosylformylglycinamidine synthase subunit PurQ / glutaminase: purQ (BSSP2_I0849).
- D-Glutamate => UDP-N-acetylmuramoyl-L-alanyl-D-glutamate. ATP + UDP-N-acetylmuramoyl-L-alanine + D-Glutamate <=> ADP + Orthophosphate + UDP-N-acetylmuramoyl-L-alanyl-D-glutamate (R02783, EC 6.3.2.9). Catalysed by UDP-N-acetylmuramoylalanine--D-glutamate ligase: murD (BSSP2_I1454).
- N-Acetyl-D-glutamate <=> N-Acetyl-L-glutamate (R13097, EC 5.1.1.25). Catalysed by L-Ala-D/L-Glu epimerase / N-acetyl-D-glutamate racemase: BSSP2_I1033.
- L-Glutamate <=> D-Glutamate (R00260, EC 5.1.1.3). Catalysed by glutamate racemase: murI (BSSP2_I1213).
- D-Phenylalanine => Phenylpyruvate. D-Phenylalanine + H2O + Quinone <=> Phenylpyruvate + Ammonia + Hydroquinone (R01374, EC 1.4.5.1). Catalysed by D-amino-acid dehydrogenase: BSSP2_II0879.
- D-Phenylalanine <=> Phenylpyruvate. D-Phenylalanine + 2-Oxoglutarate <=> Phenylpyruvate + D-Glutamate (R01582, EC 2.6.1.21). Catalysed by D-alanine transaminase: BSSP2_II0890.
- LL-2,6-Diaminoheptanedioate <=> meso-2,6-Diaminoheptanedioate (R02735, EC 5.1.1.7). Catalysed by diaminopimelate epimerase: dapF (BSSP2_I1738).
- meso-2,6-Diaminoheptanedioate => L-Lysine. meso-2,6-Diaminoheptanedioate <=> L-Lysine + CO2 (R00451, EC 4.1.1.20). Catalysed by diaminopimelate decarboxylase: BSSP2_I1789.
- D-Lysine => 6-Amino-2-oxohexanoate. D-Lysine + 2-Oxo acid <=> 6-Amino-2-oxohexanoate + D-Amino acid (R02851, EC 2.6.1.21). Catalysed by D-alanine transaminase: BSSP2_II0890.

The pathway described above: D-Amino acid metabolism - Brucella suis bv. 2 Bs364CITA
KEGG pathway bsuc00470
Class: Metabolism > Metabolism of other amino acids
